A KEGG organism pathway
Organism: Kwoniella mangroviensis (Eukaryotes > Fungi > Basidiomycetes > Tremellomycetes)
Projected from a reference pathway through KEGG orthologs, so not all of it need apply to this organism.

Reaction sequence 1:
1. 5-Phospho-alpha-D-ribose 1-diphosphate => 1-(5-Phospho-D-ribosyl)-ATP. 1-(5-Phospho-D-ribosyl)-ATP + Diphosphate <=> ATP + 5-Phospho-alpha-D-ribose 1-diphosphate (R01071, EC 2.4.2.17). Catalysed by ATP phosphoribosyltransferase: I203_107503 (30162069).
2. 1-(5-Phospho-D-ribosyl)-ATP => Phosphoribosyl-AMP. 1-(5-Phospho-D-ribosyl)-ATP + H2O <=> Phosphoribosyl-AMP + Diphosphate (R04035, EC 3.6.1.31). Catalysed by phosphoribosyl-ATP pyrophosphohydrolase / phosphoribosyl-AMP cyclohydrolase / histidinol dehydrogenase: I203_102385 (30166319).
3. Phosphoribosyl-AMP => 5-(5-Phospho-D-ribosylaminoformimino)-1-(5-phosphoribosyl)-imidazole-4-carboxamide. Phosphoribosyl-AMP + H2O <=> 5-(5-Phospho-D-ribosylaminoformimino)-1-(5-phosphoribosyl)-imidazole-4-carboxamide (R04037, EC 3.5.4.19). Catalysed by phosphoribosyl-ATP pyrophosphohydrolase / phosphoribosyl-AMP cyclohydrolase / histidinol dehydrogenase: I203_102385.
4. 5-(5-Phospho-D-ribosylaminoformimino)-1-(5-phosphoribosyl)-imidazole-4-carboxamide <=> N-(5'-Phospho-D-1'-ribulosylformimino)-5-amino-1-(5''-phospho-D-ribosyl)-4-imidazolecarboxamide (R04640, EC 5.3.1.16). Catalysed by phosphoribosylformimino-5-aminoimidazole carboxamide ribotide isomerase: I203_108044 (30164751).
5. N-(5'-Phospho-D-1'-ribulosylformimino)-5-amino-1-(5''-phospho-D-ribosyl)-4-imidazolecarboxamide => D-erythro-1-(Imidazol-4-yl)glycerol 3-phosphate. N-(5'-Phospho-D-1'-ribulosylformimino)-5-amino-1-(5''-phospho-D-ribosyl)-4-imidazolecarboxamide + L-Glutamine <=> D-erythro-1-(Imidazol-4-yl)glycerol 3-phosphate + 1-(5'-Phosphoribosyl)-5-amino-4-imidazolecarboxamide + L-Glutamate (R04558, EC 4.3.2.10). Catalysed by imidazole glycerol-phosphate synthase: I203_100699 (30166580).
6. D-erythro-1-(Imidazol-4-yl)glycerol 3-phosphate => 3-(Imidazol-4-yl)-2-oxopropyl phosphate. D-erythro-1-(Imidazol-4-yl)glycerol 3-phosphate <=> 3-(Imidazol-4-yl)-2-oxopropyl phosphate + H2O (R03457, EC 4.2.1.19). Catalysed by imidazoleglycerol-phosphate dehydratase: I203_100868 (30162322).
7. 3-(Imidazol-4-yl)-2-oxopropyl phosphate => L-Histidinol phosphate. L-Histidinol phosphate + 2-Oxoglutarate <=> 3-(Imidazol-4-yl)-2-oxopropyl phosphate + L-Glutamate (R03243, EC 2.6.1.9). Catalysed by histidinol-phosphate aminotransferase: I203_108214 (30164921).
8. L-Histidinol phosphate => L-Histidinol. L-Histidinol phosphate + H2O <=> L-Histidinol + Orthophosphate (R03013, EC 3.1.3.15). Catalysed by histidinol-phosphatase (PHP family): I203_106448 (30167536).
9. L-Histidinol => L-Histidinal. L-Histidinol + NAD+ <=> L-Histidinal + NADH + H+ (R03012, EC 1.1.1.23). Catalysed by phosphoribosyl-ATP pyrophosphohydrolase / phosphoribosyl-AMP cyclohydrolase / histidinol dehydrogenase: I203_102385.
10. L-Histidinal => L-Histidine. L-Histidinal + H2O + NAD+ <=> L-Histidine + NADH + H+ (R01163, EC 1.1.1.23). Catalysed by phosphoribosyl-ATP pyrophosphohydrolase / phosphoribosyl-AMP cyclohydrolase / histidinol dehydrogenase: I203_102385.

Reaction sequence 2:
1. Phosphoenolpyruvate + D-Erythrose 4-phosphate => 2-Dehydro-3-deoxy-D-arabino-heptonate 7-phosphate. Phosphoenolpyruvate + D-Erythrose 4-phosphate + H2O <=> 2-Dehydro-3-deoxy-D-arabino-heptonate 7-phosphate + Orthophosphate (R01826, EC 2.5.1.54). Catalysed by 3-deoxy-7-phosphoheptulonate synthase: I203_107594 (30162155), I203_103125 (30167315), I203_106369 (30167459).
2. 2-Dehydro-3-deoxy-D-arabino-heptonate 7-phosphate => 3-Dehydroquinate. 2-Dehydro-3-deoxy-D-arabino-heptonate 7-phosphate <=> 3-Dehydroquinate + Orthophosphate (R03083, EC 4.2.3.4). Catalysed by 3-dehydroquinate synthase: I203_104448 (30160418); pentafunctional AROM polypeptide: I203_108132 (30164838).
3. 3-Dehydroquinate => 3-Dehydroshikimate. 3-Dehydroquinate <=> 3-Dehydroshikimate + H2O (R03084, EC 4.2.1.10). Catalysed by pentafunctional AROM polypeptide: I203_108132.
4. 3-Dehydroshikimate => Shikimate. Shikimate + NADP+ <=> 3-Dehydroshikimate + NADPH + H+ (R02413, EC 1.1.1.25). Catalysed by pentafunctional AROM polypeptide: I203_108132.
5. Shikimate => Shikimate 3-phosphate. ATP + Shikimate <=> ADP + Shikimate 3-phosphate (R02412, EC 2.7.1.71). Catalysed by pentafunctional AROM polypeptide: I203_108132.
6. Shikimate 3-phosphate => 5-O-(1-Carboxyvinyl)-3-phosphoshikimate. Phosphoenolpyruvate + Shikimate 3-phosphate <=> Orthophosphate + 5-O-(1-Carboxyvinyl)-3-phosphoshikimate (R03460, EC 2.5.1.19). Catalysed by pentafunctional AROM polypeptide: I203_108132.
7. 5-O-(1-Carboxyvinyl)-3-phosphoshikimate => Chorismate. 5-O-(1-Carboxyvinyl)-3-phosphoshikimate <=> Chorismate + Orthophosphate (R01714, EC 4.2.3.5). Catalysed by chorismate synthase: I203_100949 (30162403).

Reaction sequence 3:
1. 2-Oxoglutarate + Acetyl-CoA => (R)-2-Hydroxybutane-1,2,4-tricarboxylate. Acetyl-CoA + H2O + 2-Oxoglutarate <=> (R)-2-Hydroxybutane-1,2,4-tricarboxylate + CoA (R00271, EC 2.3.3.14). Catalysed by homocitrate synthase: I203_107462 (30162028).
2. (R)-2-Hydroxybutane-1,2,4-tricarboxylate => (Z)-But-1-ene-1,2,4-tricarboxylate. (R)-2-Hydroxybutane-1,2,4-tricarboxylate <=> (Z)-But-1-ene-1,2,4-tricarboxylate + H2O (R03444, EC 4.2.1.-). Catalysed by homoaconitase: I203_100429 (30165514).
3. (Z)-But-1-ene-1,2,4-tricarboxylate => Homoisocitrate. Homoisocitrate <=> (Z)-But-1-ene-1,2,4-tricarboxylate + H2O (R04371, EC 4.2.1.36). Catalysed by homoaconitate hydratase: I203_106012 (30164303).
4. Homoisocitrate => 2-Oxoadipate. Homoisocitrate + NAD+ <=> 2-Oxoadipate + CO2 + NADH + H+ (R01934, EC 1.1.1.87). Catalysed by homoisocitrate dehydrogenase: I203_102099 (30163107).
5. 2-Oxoadipate <=> L-2-Aminoadipate. L-2-Aminoadipate + 2-Oxoglutarate <=> 2-Oxoadipate + L-Glutamate (R01939, EC 2.6.1.39). Catalysed by aromatic amino acid aminotransferase I / 2-aminoadipate transaminase: I203_108254 (30164958), I203_103244 (30165767), I203_100709 (30166570).
6. L-2-Aminoadipate => L-2-Aminoadipate adenylate. L-2-Aminoadipate + ATP <=> L-2-Aminoadipate adenylate + Diphosphate (R03098, EC 1.2.1.95). Catalysed by L-2-aminoadipate reductase: I203_105058 (30168218).
7. L-2-Aminoadipate adenylate => alpha-Aminoadipoyl-S-acyl enzyme. L-2-Aminoadipate adenylate + Holo-Lys2 <=> alpha-Aminoadipoyl-S-acyl enzyme + AMP (R04863, EC 1.2.1.95). Catalysed by L-2-aminoadipate reductase: I203_105058.
8. alpha-Aminoadipoyl-S-acyl enzyme => L-2-Aminoadipate 6-semialdehyde. alpha-Aminoadipoyl-S-acyl enzyme + NADPH + H+ <=> L-2-Aminoadipate 6-semialdehyde + Holo-Lys2 + NADP+ (R04390, EC 1.2.1.95). Catalysed by L-2-aminoadipate reductase: I203_105058.
9. L-2-Aminoadipate 6-semialdehyde => N6-(L-1,3-Dicarboxypropyl)-L-lysine. N6-(L-1,3-Dicarboxypropyl)-L-lysine + NADP+ + H2O <=> L-Glutamate + L-2-Aminoadipate 6-semialdehyde + NADPH + H+ (R02315, EC 1.5.1.10). Catalysed by spermidine synthase / saccharopine dehydrogenase (NADP+, L-glutamate-forming): I203_104953 (30159916).
10. N6-(L-1,3-Dicarboxypropyl)-L-lysine => L-Lysine. N6-(L-1,3-Dicarboxypropyl)-L-lysine + NAD+ + H2O <=> L-Lysine + 2-Oxoglutarate + NADH + H+ (R00715, EC 1.5.1.7). Catalysed by saccharopine dehydrogenase (NAD+, L-lysine forming): I203_102327 (30166258).

Reaction sequence 4:
1. Glycerone phosphate <=> D-Glyceraldehyde 3-phosphate. D-Glyceraldehyde 3-phosphate <=> Glycerone phosphate (R01015, EC 5.3.1.1). Catalysed by triosephosphate isomerase (TIM): I203_104613 (30160254).
2. D-Glyceraldehyde 3-phosphate <=> 3-Phospho-D-glyceroyl phosphate. D-Glyceraldehyde 3-phosphate + Orthophosphate + NAD+ <=> 3-Phospho-D-glyceroyl phosphate + NADH + H+ (R01061, EC 1.2.1.12). Catalysed by glyceraldehyde 3-phosphate dehydrogenase (phosphorylating): I203_105255 (30160887), I203_106858 (30168100), I203_107791 (30168133).
3. 3-Phospho-D-glyceroyl phosphate <=> 3-Phospho-D-glycerate. ATP + 3-Phospho-D-glycerate <=> ADP + 3-Phospho-D-glyceroyl phosphate (R01512, EC 2.7.2.3). Catalysed by phosphoglycerate kinase: I203_104824 (30160047).
4. 3-Phospho-D-glycerate <=> 2-Phospho-D-glycerate. 2-Phospho-D-glycerate <=> 3-Phospho-D-glycerate (R01518, EC 5.4.2.12). Catalysed by 2,3-bisphosphoglycerate-independent phosphoglycerate mutase: I203_106015 (30164306).
5. 2-Phospho-D-glycerate <=> Phosphoenolpyruvate. 2-Phospho-D-glycerate <=> Phosphoenolpyruvate + H2O (R00658, EC 4.2.1.11). Catalysed by enolase 1/2/3: I203_101818 (30167198).
6. Phosphoenolpyruvate => Pyruvate. ATP + Pyruvate <=> ADP + Phosphoenolpyruvate (R00200, EC 2.7.1.40). Catalysed by pyruvate kinase: I203_100294 (30165645).

Reaction sequence 5:
1. L-Aspartate => 4-Phospho-L-aspartate. ATP + L-Aspartate <=> ADP + 4-Phospho-L-aspartate (R00480, EC 2.7.2.4). Catalysed by aspartate kinase: I203_103340 (30165859).
2. 4-Phospho-L-aspartate => L-Aspartate 4-semialdehyde. L-Aspartate 4-semialdehyde + Orthophosphate + NADP+ <=> 4-Phospho-L-aspartate + NADPH + H+ (R02291, EC 1.2.1.11). Catalysed by aspartate-semialdehyde dehydrogenase: I203_104222 (30160645).
3. L-Aspartate 4-semialdehyde => L-Homoserine. L-Homoserine + NAD+ <=> L-Aspartate 4-semialdehyde + NADH + H+ (R01773, EC 1.1.1.3). Catalysed by homoserine dehydrogenase: I203_107024 (30161584). Alternatively: L-Homoserine + NADP+ <=> L-Aspartate 4-semialdehyde + NADPH + H+ (R01775, EC 1.1.1.3). Catalysed by homoserine dehydrogenase: I203_107024.
4. L-Homoserine => O-Phospho-L-homoserine. ATP + L-Homoserine <=> ADP + O-Phospho-L-homoserine (R01771, EC 2.7.1.39). Catalysed by homoserine kinase: I203_101914 (30162924).
5. O-Phospho-L-homoserine => L-Threonine. O-Phospho-L-homoserine + H2O <=> L-Threonine + Orthophosphate (R01466, EC 4.2.3.1). Catalysed by threonine synthase: I203_107957 (30164664).

Reaction sequence 6 (genes listed for only part of it):
1. Chorismate => Anthranilate. Chorismate + Ammonia <=> Anthranilate + Pyruvate + H2O (R00985, EC 4.1.3.27). Catalysed by anthranilate synthase component I: I203_105386 (30161016); anthranilate synthase / indole-3-glycerol phosphate synthase / phosphoribosylanthranilate isomerase: I203_103882 (30163837). Alternatively: Chorismate + L-Glutamine <=> Anthranilate + Pyruvate + L-Glutamate (R00986, EC 4.1.3.27). Catalysed by anthranilate synthase component I: I203_105386; anthranilate synthase / indole-3-glycerol phosphate synthase / phosphoribosylanthranilate isomerase: I203_103882.
2. Anthranilate => N-(5-Phospho-D-ribosyl)anthranilate. Reaction R01073. No gene is listed for this step.
3. N-(5-Phospho-D-ribosyl)anthranilate <=> 1-(2-Carboxyphenylamino)-1-deoxy-D-ribulose 5-phosphate (R03509, EC 5.3.1.24). Catalysed by anthranilate synthase / indole-3-glycerol phosphate synthase / phosphoribosylanthranilate isomerase: I203_103882.
4. 1-(2-Carboxyphenylamino)-1-deoxy-D-ribulose 5-phosphate => Indoleglycerol phosphate. 1-(2-Carboxyphenylamino)-1-deoxy-D-ribulose 5-phosphate <=> Indoleglycerol phosphate + CO2 + H2O (R03508, EC 4.1.1.48). Catalysed by anthranilate synthase / indole-3-glycerol phosphate synthase / phosphoribosylanthranilate isomerase: I203_103882.
5. Indoleglycerol phosphate => L-Tryptophan. L-Serine + Indoleglycerol phosphate <=> L-Tryptophan + D-Glyceraldehyde 3-phosphate + H2O (R02722, EC 4.2.1.20). Catalysed by tryptophan synthase: I203_100652 (30166626).

Reaction sequence 7:
1. L-Glutamate => N-Acetyl-L-glutamate. Acetyl-CoA + L-Glutamate <=> CoA + N-Acetyl-L-glutamate (R00259, EC 2.3.1.1). Catalysed by amino-acid N-acetyltransferase: I203_106410 (30167499); glutamate N-acetyltransferase / amino-acid N-acetyltransferase: I203_102229 (30163239).
2. N-Acetyl-L-glutamate => N-Acetyl-L-glutamate 5-phosphate. ATP + N-Acetyl-L-glutamate <=> ADP + N-Acetyl-L-glutamate 5-phosphate (R02649, EC 2.7.2.8). Catalysed by N-acetyl-gamma-glutamyl-phosphate reductase / acetylglutamate kinase: I203_105114 (30160750).
3. N-Acetyl-L-glutamate 5-phosphate => N-Acetyl-L-glutamate 5-semialdehyde. N-Acetyl-L-glutamate 5-semialdehyde + Orthophosphate + NADP+ <=> N-Acetyl-L-glutamate 5-phosphate + NADPH + H+ (R03443, EC 1.2.1.38). Catalysed by N-acetyl-gamma-glutamyl-phosphate reductase / acetylglutamate kinase: I203_105114.
4. N-Acetyl-L-glutamate 5-semialdehyde => N-Acetylornithine. N-Acetylornithine + 2-Oxoglutarate <=> N-Acetyl-L-glutamate 5-semialdehyde + L-Glutamate (R02283, EC 2.6.1.11). Catalysed by acetylornithine aminotransferase: I203_100604 (30166991).
5. N-Acetylornithine => L-Ornithine. N-Acetylornithine + L-Glutamate <=> L-Ornithine + N-Acetyl-L-glutamate (R02282, EC 2.3.1.35). Catalysed by glutamate N-acetyltransferase / amino-acid N-acetyltransferase: I203_102229.

Reaction sequence 8:
1. D-Fructose 6-phosphate + D-Glyceraldehyde 3-phosphate <=> D-Erythrose 4-phosphate + D-Xylulose 5-phosphate (R01067, EC 2.2.1.1). Catalysed by transketolase: I203_107386 (30161951).
2. D-Erythrose 4-phosphate + D-Fructose 6-phosphate <=> Sedoheptulose 7-phosphate + D-Glyceraldehyde 3-phosphate. Sedoheptulose 7-phosphate + D-Glyceraldehyde 3-phosphate <=> D-Erythrose 4-phosphate + D-Fructose 6-phosphate (R08575, EC 2.2.1.2). Catalysed by transaldolase: I203_105843 (30161467), I203_108510 (30165219).
3. Sedoheptulose 7-phosphate + D-Glyceraldehyde 3-phosphate <=> D-Ribose 5-phosphate + D-Xylulose 5-phosphate (R01641, EC 2.2.1.1). Catalysed by transketolase: I203_107386.
4. D-Xylulose 5-phosphate <=> D-Ribulose 5-phosphate. D-Ribulose 5-phosphate <=> D-Xylulose 5-phosphate (R01529, EC 5.1.3.1). Catalysed by ribulose-phosphate 3-epimerase: I203_100564 (30166952).
5. D-Ribulose 5-phosphate <=> D-Ribose 5-phosphate. D-Ribose 5-phosphate <=> D-Ribulose 5-phosphate (R01056, EC 5.3.1.6). Catalysed by ribose 5-phosphate isomerase A: I203_107629 (30162190); ribose 5-phosphate isomerase B: I203_100539 (30166926).

Reaction sequence 9:
1. Oxaloacetate + Acetyl-CoA => Citrate. Citrate + CoA <=> Acetyl-CoA + H2O + Oxaloacetate (R00351, EC 2.3.3.1). Catalysed by citrate synthase: I203_104328 (30160538).
2. Citrate => Isocitrate. Citrate <=> cis-Aconitate + H2O (R01325, EC 4.2.1.3). Catalysed by aconitate hydratase: I203_102138 (30163146). Then: Isocitrate <=> cis-Aconitate + H2O (R01900, EC 4.2.1.3). Catalysed by aconitate hydratase: I203_102138. Alternatively: Citrate <=> Isocitrate (R01324, EC 4.2.1.3). Catalysed by aconitate hydratase: I203_102138.
3. Isocitrate => 2-Oxoglutarate. Isocitrate + NADP+ <=> Oxalosuccinate + NADPH + H+ (R01899, EC 1.1.1.42). Catalysed by isocitrate dehydrogenase: I203_108358 (30165064). Then: Oxalosuccinate <=> 2-Oxoglutarate + CO2 (R00268, EC 1.1.1.42). Catalysed by isocitrate dehydrogenase: I203_108358. Alternatively: Isocitrate + NADP+ <=> 2-Oxoglutarate + CO2 + NADPH + H+ (R00267, EC 1.1.1.42). Catalysed by isocitrate dehydrogenase: I203_108358. Alternatively: Isocitrate + NAD+ <=> 2-Oxoglutarate + CO2 + NADH + H+ (R00709, EC 1.1.1.41). Catalysed by isocitrate dehydrogenase (NAD+): I203_105549 (30161172), I203_107028 (30161588).

Reaction sequence 10:
1. Chorismate <=> Prephenate (R01715, EC 5.4.99.5). Catalysed by chorismate mutase: I203_100485 (30166871).
2. Prephenate => 3-(4-Hydroxyphenyl)pyruvate. Prephenate + NADP+ <=> 3-(4-Hydroxyphenyl)pyruvate + CO2 + NADPH + H+ (R01730, EC 1.3.1.13). Catalysed by prephenate dehydrogenase (NADP+): I203_105841 (30161465).
3. 3-(4-Hydroxyphenyl)pyruvate => L-Tyrosine. L-Tyrosine + 2-Oxoglutarate <=> 3-(4-Hydroxyphenyl)pyruvate + L-Glutamate (R00734, EC 2.6.1.1, 2.6.1.5, 2.6.1.57, 2.6.1.9). Catalysed by histidinol-phosphate aminotransferase: I203_108214; aromatic amino acid aminotransferase I / 2-aminoadipate transaminase: I203_108254, I203_103244, I203_100709; aspartate aminotransferase, mitochondrial: I203_100210 (30165731), I203_100206 (30165735).

Reaction sequence 11:
1. L-Glutamate => L-Glutamyl 5-phosphate. ATP + L-Glutamate <=> ADP + L-Glutamyl 5-phosphate (R00239, EC 2.7.2.11). Catalysed by glutamate 5-kinase: I203_106287 (30164573).
2. L-Glutamyl 5-phosphate => L-Glutamate 5-semialdehyde. L-Glutamate 5-semialdehyde + Orthophosphate + NADP+ <=> L-Glutamyl 5-phosphate + NADPH + H+ (R03313, EC 1.2.1.41). Catalysed by glutamate-5-semialdehyde dehydrogenase: I203_107441 (30162007).
3. L-Glutamate 5-semialdehyde => (S)-1-Pyrroline-5-carboxylate. L-Glutamate 5-semialdehyde <=> (S)-1-Pyrroline-5-carboxylate + H2O (R03314). Non-enzymatic.
4. (S)-1-Pyrroline-5-carboxylate => L-Proline. L-Proline + NADP+ <=> (S)-1-Pyrroline-5-carboxylate + NADPH + H+ (R01251, EC 1.5.1.2). Catalysed by pyrroline-5-carboxylate reductase: I203_100090 (30167761).

Reaction sequence 12:
1. Carbamoyl phosphate + L-Ornithine => L-Citrulline. Carbamoyl phosphate + L-Ornithine <=> Orthophosphate + L-Citrulline (R01398, EC 2.1.3.3). Catalysed by ornithine carbamoyltransferase: I203_106387 (30167475).
2. L-Citrulline + L-Aspartate => N-(L-Arginino)succinate. ATP + L-Citrulline + L-Aspartate <=> AMP + Diphosphate + N-(L-Arginino)succinate (R01954, EC 6.3.4.5). Catalysed by argininosuccinate synthase: I203_107341 (30161899).
3. N-(L-Arginino)succinate => L-Arginine + Fumarate. N-(L-Arginino)succinate <=> Fumarate + L-Arginine (R01086, EC 4.3.2.1). Catalysed by argininosuccinate lyase: I203_100710 (30166569), I203_106409 (30167498).

Reaction sequence 13:
1. L-Serine + L-Homocysteine => L-Cystathionine. L-Serine + L-Homocysteine <=> L-Cystathionine + H2O (R01290, EC 4.2.1.22). Catalysed by cystathionine beta-synthase: I203_100642 (30166636).
2. L-Cystathionine => L-Cysteine. L-Cystathionine + H2O <=> L-Cysteine + Ammonia + 2-Oxobutanoate (R01001, EC 4.4.1.1). Catalysed by cystathionine gamma-lyase: I203_101783 (30167164).

Reaction sequence 14 (genes listed for only part of it):
1. Pyruvate => (S)-2-Acetolactate. (S)-2-Acetolactate + CO2 <=> 2 Pyruvate (R00226, EC 2.2.1.6). Catalysed by acetolactate synthase I/II/III large subunit: I203_104201 (30160664); acetolactate synthase I/III small subunit: I203_102018 (30163027).
2. (S)-2-Acetolactate <=> 3-Hydroxy-3-methyl-2-oxobutanoic acid (R05071, EC 1.1.1.86). Catalysed by ketol-acid reductoisomerase: I203_105154 (30160788).
3. 3-Hydroxy-3-methyl-2-oxobutanoic acid => (R)-2,3-Dihydroxy-3-methylbutanoate. (R)-2,3-Dihydroxy-3-methylbutanoate + NADP+ <=> 3-Hydroxy-3-methyl-2-oxobutanoic acid + NADPH + H+ (R04440, EC 1.1.1.86). Catalysed by ketol-acid reductoisomerase: I203_105154.
- Alternative to steps 2-3: (S)-2-Acetolactate => (R)-2,3-Dihydroxy-3-methylbutanoate. (R)-2,3-Dihydroxy-3-methylbutanoate + NADP+ <=> (S)-2-Acetolactate + NADPH + H+ (R04439, EC 1.1.1.86). Catalysed by ketol-acid reductoisomerase: I203_105154.
4. (R)-2,3-Dihydroxy-3-methylbutanoate => 3-Methyl-2-oxobutanoic acid. Reaction R04441. No gene is listed for this step.
5. 3-Methyl-2-oxobutanoic acid <=> L-Valine. L-Valine + 2-Oxoglutarate <=> 3-Methyl-2-oxobutanoic acid + L-Glutamate (R01214, EC 2.6.1.42). Catalysed by branched-chain amino acid aminotransferase: I203_105403 (30161032), I203_101707 (30167086).
6. New starting compound: 2-Oxobutanoate => (S)-2-Aceto-2-hydroxybutanoate. Pyruvate + 2-Oxobutanoate <=> (S)-2-Aceto-2-hydroxybutanoate + CO2 (R08648, EC 2.2.1.6). Catalysed by acetolactate synthase I/II/III large subunit: I203_104201; acetolactate synthase I/III small subunit: I203_102018.
7. (S)-2-Aceto-2-hydroxybutanoate <=> (R)-3-Hydroxy-3-methyl-2-oxopentanoate (R05069, EC 1.1.1.86). Catalysed by ketol-acid reductoisomerase: I203_105154.
8. (R)-3-Hydroxy-3-methyl-2-oxopentanoate => (R)-2,3-Dihydroxy-3-methylpentanoate. (R)-2,3-Dihydroxy-3-methylpentanoate + NADP+ <=> (R)-3-Hydroxy-3-methyl-2-oxopentanoate + NADPH + H+ (R05068, EC 1.1.1.86). Catalysed by ketol-acid reductoisomerase: I203_105154.
9. (R)-2,3-Dihydroxy-3-methylpentanoate => (S)-3-Methyl-2-oxopentanoic acid. Reaction R05070. No gene is listed for this step.
10. (S)-3-Methyl-2-oxopentanoic acid <=> L-Isoleucine. L-Isoleucine + 2-Oxoglutarate <=> (S)-3-Methyl-2-oxopentanoic acid + L-Glutamate (R02199, EC 2.6.1.42). Catalysed by branched-chain amino acid aminotransferase: I203_105403, I203_101707.

Reaction sequence 15 (genes listed for only part of it):
1. L-Aspartate => 4-Phospho-L-aspartate. Reaction R00480 (I203_103340), as in step 1 of reaction sequence 5.
2. 4-Phospho-L-aspartate => L-Aspartate 4-semialdehyde. Reaction R02291 (I203_104222), as in step 2 of reaction sequence 5.
3. L-Aspartate 4-semialdehyde => L-Homoserine. Reaction R01773 (I203_107024), as in step 3 of reaction sequence 5. Alternatively: Reaction R01775 (I203_107024), as in step 3 of reaction sequence 5.
4. L-Homoserine => O-Succinyl-L-homoserine. Succinyl-CoA + L-Homoserine <=> CoA + O-Succinyl-L-homoserine (R01777, EC 2.3.1.46). Catalysed by homoserine O-acetyltransferase/O-succinyltransferase: I203_103724 (30163994).
5. O-Succinyl-L-homoserine => L-Cystathionine. O-Succinyl-L-homoserine + L-Cysteine <=> L-Cystathionine + Succinate (R03260, EC 2.5.1.48). Catalysed by cystathionine gamma-synthase: I203_101245 (30162694).
6. From the product of step 3: L-Homoserine => O-Phospho-L-homoserine. Reaction R01771 (I203_101914), as in step 4 of reaction sequence 5.
7. O-Phospho-L-homoserine => L-Cystathionine. Reaction R13363. No gene is listed for this step.
8. L-Cystathionine => L-Homocysteine. Reaction R01286. No gene is listed for this step.
9. L-Homocysteine => L-Methionine. 5-Methyltetrahydropteroyltri-L-glutamate + L-Homocysteine <=> Tetrahydropteroyltri-L-glutamate + L-Methionine (R04405, EC 2.1.1.14). Catalysed by 5-methyltetrahydropteroyltriglutamate--homocysteine methyltransferase: I203_105919 (30161540).

Reaction sequence 16 (genes listed for only part of it):
1. 3-Phospho-D-glycerate <=> 3-Phosphonooxypyruvate. 3-Phospho-D-glycerate + NAD+ <=> 3-Phosphonooxypyruvate + NADH + H+ (R01513, EC 1.1.1.95). Catalysed by D-3-phosphoglycerate dehydrogenase / 2-oxoglutarate reductase: I203_100679 (30166599).
2. 3-Phosphonooxypyruvate <=> O-Phospho-L-serine. O-Phospho-L-serine + 2-Oxoglutarate <=> 3-Phosphonooxypyruvate + L-Glutamate (R04173, EC 2.6.1.52). Catalysed by phosphoserine aminotransferase: I203_101439 (30165307).
3. O-Phospho-L-serine => L-Serine. Reaction R00582. No gene is listed for this step.

Reaction sequence 17 (genes listed for only part of it):
1. D-Ribulose 5-phosphate + Formaldehyde <=> D-arabino-Hex-3-ulose 6-phosphate. Reaction R05338. No gene is listed for this step.
2. D-arabino-Hex-3-ulose 6-phosphate <=> D-Fructose 6-phosphate. Reaction R05339. No gene is listed for this step.
3. D-Fructose 6-phosphate <=> D-Fructose 1,6-bisphosphate. ATP + D-Fructose 6-phosphate <=> ADP + D-Fructose 1,6-bisphosphate (R00756, EC 2.7.1.11). Catalysed by 6-phosphofructokinase 1: I203_107196 (30161757).
4. D-Fructose 1,6-bisphosphate <=> D-Glyceraldehyde 3-phosphate. D-Fructose 1,6-bisphosphate <=> Glycerone phosphate + D-Glyceraldehyde 3-phosphate (R01068, EC 4.1.2.13). Catalysed by fructose-bisphosphate aldolase, class II: I203_107901 (30164608), I203_100545 (30166932).

Further reactions:
- L-Threonine => 2-Oxobutanoate. L-Threonine <=> 2-Oxobutanoate + Ammonia (R00996, EC 4.3.1.19). Catalysed by threonine dehydratase: I203_106161 (30164450), I203_102431 (30166364); L-serine/L-threonine ammonia-lyase: I203_103649 (30164069), I203_103595 (30164121).
- L-Methionine => S-Adenosyl-L-methionine. Orthophosphate + Diphosphate + S-Adenosyl-L-methionine <=> ATP + L-Methionine + H2O (R00177, EC 2.5.1.6). Catalysed by S-adenosylmethionine synthetase: I203_105588 (30161214), I203_108111 (30164818).
- L-Arginine => L-Ornithine + Urea. L-Arginine + H2O <=> L-Ornithine + Urea (R00551, EC 3.5.3.1). Catalysed by arginase: I203_104990 (30159879).
- D-erythro-3-Methylmalate => 2-Oxobutanoate. 2-Oxobutanoate + CO2 + NADH + H+ <=> D-erythro-3-Methylmalate + NAD+ (R00994, EC 1.1.1.85). Catalysed by 3-isopropylmalate dehydrogenase: I203_105582 (30161208).
- Phenylpyruvate => L-Phenylalanine. L-Phenylalanine + 2-Oxoglutarate <=> Phenylpyruvate + L-Glutamate (R00694, EC 2.6.1.1, 2.6.1.5, 2.6.1.57, 2.6.1.9). Catalysed by histidinol-phosphate aminotransferase: I203_108214; aromatic amino acid aminotransferase I / 2-aminoadipate transaminase: I203_108254, I203_103244, I203_100709; aspartate aminotransferase, mitochondrial: I203_100210, I203_100206.
- O-Acetyl-L-serine + Hydrogen sulfide => L-Cysteine. O-Acetyl-L-serine + Hydrogen sulfide <=> L-Cysteine + Acetate (R00897, EC 2.5.1.47). Catalysed by cysteine synthase: I203_101207 (30162655), I203_102567 (30163365).
- D-Ribose 5-phosphate => 5-Phospho-alpha-D-ribose 1-diphosphate. ATP + D-Ribose 5-phosphate <=> AMP + 5-Phospho-alpha-D-ribose 1-diphosphate (R01049, EC 2.7.6.1). Catalysed by ribose-phosphate pyrophosphokinase: I203_104787 (30160083), I203_106301 (30164587).
- Pyruvate => Oxaloacetate. ATP + Pyruvate + HCO3- <=> ADP + Orthophosphate + Oxaloacetate (R00344, EC 6.4.1.1). Catalysed by pyruvate carboxylase: I203_100062 (30167788).
- 3-Methyl-2-oxobutanoic acid => alpha-Isopropylmalate. alpha-Isopropylmalate + CoA <=> Acetyl-CoA + 3-Methyl-2-oxobutanoic acid + H2O (R01213, EC 2.3.3.13). Catalysed by 2-isopropylmalate synthase: I203_100865 (30162320).
- alpha-Isopropylmalate => (2R,3S)-3-Isopropylmalate. (2R,3S)-3-Isopropylmalate <=> alpha-Isopropylmalate (R10170, EC 4.2.1.33). Catalysed by 3-isopropylmalate dehydratase: I203_104184 (30160683).
- (2R,3S)-3-Isopropylmalate => 4-Methyl-2-oxopentanoate. (2R,3S)-3-Isopropylmalate + NAD+ <=> 4-Methyl-2-oxopentanoate + CO2 + NADH + H+ (R10052, EC 1.1.1.85). Catalysed by 3-isopropylmalate dehydrogenase: I203_105582.
- L-Aspartate <=> Oxaloacetate. L-Aspartate + 2-Oxoglutarate <=> Oxaloacetate + L-Glutamate (R00355, EC 2.6.1.1). Catalysed by aspartate aminotransferase, mitochondrial: I203_100210, I203_100206.
- L-Aspartate => L-Asparagine. ATP + L-Aspartate + L-Glutamine + H2O <=> AMP + Diphosphate + L-Asparagine + L-Glutamate (R00578, EC 6.3.5.4). Catalysed by asparagine synthase (glutamine-hydrolysing): I203_101472 (30165337).
- L-Glutamate => L-Glutamine. ATP + L-Glutamate + Ammonia <=> ADP + Orthophosphate + L-Glutamine (R00253, EC 6.3.1.2). Catalysed by glutamine synthetase: I203_105567 (30161193), I203_100735 (30166545).
- L-Threonine <=> Glycine. L-Threonine <=> Glycine + Acetaldehyde (R00751, EC 4.1.2.48). Catalysed by threonine aldolase: I203_106452 (30167540).
- Glycine <=> L-Serine. 5,10-Methylenetetrahydrofolate + Glycine + H2O <=> Tetrahydrofolate + L-Serine (R00945, EC 2.1.2.1). Catalysed by glycine hydroxymethyltransferase: I203_107265 (30161825).
- L-Serine => Pyruvate. L-Serine <=> Pyruvate + Ammonia (R00220, EC 4.3.1.17, 4.3.1.19). Catalysed by threonine dehydratase: I203_106161, I203_102431; L-serine/L-threonine ammonia-lyase: I203_103649, I203_103595.
- L-2-Aminoadipate => L-2-Aminoadipate 6-semialdehyde. L-2-Aminoadipate 6-semialdehyde + NADP+ + AMP + Diphosphate <=> L-2-Aminoadipate + NADPH + H+ + ATP (R11679, EC 1.2.1.95). Catalysed by L-2-aminoadipate reductase: I203_105058.
- 2-Oxoglutarate <=> L-Glutamate. L-Alanine + 2-Oxoglutarate <=> Pyruvate + L-Glutamate (R00258, EC 2.6.1.2). Catalysed by alanine transaminase: I203_104985 (30159884).
- (S)-1-Pyrroline-5-carboxylate => L-Proline. L-Proline + NAD+ <=> (S)-1-Pyrroline-5-carboxylate + NADH + H+ (R01248, EC 1.5.1.2). Catalysed by pyrroline-5-carboxylate reductase: I203_100090.
- O-Phospho-L-serine => L-Cysteine. O-Phospho-L-serine + Hydrogen sulfide <=> L-Cysteine + Orthophosphate (R07274, EC 2.5.1.47). Catalysed by cysteine synthase: I203_101207, I203_102567.
- L-Histidinol => L-Histidine. L-Histidinol + 2 NAD+ + H2O <=> L-Histidine + 2 NADH + 2 H+ (R01158, EC 1.1.1.23). Catalysed by phosphoribosyl-ATP pyrophosphohydrolase / phosphoribosyl-AMP cyclohydrolase / histidinol dehydrogenase: I203_102385.
- L-Leucine <=> 4-Methyl-2-oxopentanoate. L-Leucine + 2-Oxoglutarate <=> 4-Methyl-2-oxopentanoate + L-Glutamate (R01090, EC 2.6.1.42). Catalysed by branched-chain amino acid aminotransferase: I203_105403, I203_101707.

Other genes on the map:
- I203_107037 (30161597): glutamate synthase (NADH) [K00264; EC 1.4.1.14]

Name of this pathway: Biosynthesis of amino acids - Kwoniella mangroviensis
KEGG pathway kmg01230
Class: Pathway map

This map presents a modular architecture of the biosynthesis pathways of twenty amino acids, which may be viewed as consisting of the core part and its extensions. The core part is the KEGG module for conversion of three-carbon compounds from glyceraldehyde-3P to pyruvate, together with the pathways around serine and glycine. This KEGG module is the most conserved one in the KEGG MODULE database and is found in almost all the completely sequenced genomes. The extensions are the pathways containing the reaction modules RM001, RM033, RM032, and RM002 for biosynthesis of branched-chain amino acids (left) and basic amino acids (bottom), and the pathways for biosynthesis of histidine and aromatic amino acids (top right). It is interesting to note that the so-called essential amino acids that cannot be synthesized in human and other organisms generally appear in these extensions. Furthermore, the bottom extension of basic amino acids appears to be most divergent containing multiple pathways for lysine biosynthesis and multiple gene sets for arginine biosynthesis.

Modules complete in this genome:
- Shikimate pathway, phosphoenolpyruvate + erythrose-4P => chorismate (M00022)
- Tryptophan biosynthesis, chorismate => tryptophan (M00023)
- Tyrosine biosynthesis, chorismate => HPP => tyrosine (M00025)
- Histidine biosynthesis, PRPP => histidine (M00026)
- Ornithine biosynthesis, glutamate => ornithine (M00028)
- Lysine biosynthesis, AAA pathway, 2-oxoglutarate => 2-aminoadipate => lysine (M00030)
- Cysteine biosynthesis, homocysteine + serine => cysteine (M00338)
- Citrate cycle, first carbon oxidation, oxaloacetate => 2-oxoglutarate (M00010)
- Glycolysis, core module involving three-carbon compounds (M00002)
- PRPP biosynthesis, ribose-5P => PRPP (M00005)
- Lysine biosynthesis, 2-oxoglutarate => 2-oxoadipate (M00433)
- Pentose phosphate pathway, non-oxidative phase, fructose-6P => ribose-5P (M00007)
- Proline biosynthesis, glutamate => proline (M00015)
- Threonine biosynthesis, aspartate => homoserine => threonine (M00018)
- Leucine biosynthesis, 2-oxoisovalerate => 2-oxoisocaproate (M00432)
- Arginine biosynthesis, ornithine => arginine (M00844)
